One subsystem of bacteria (arianccbasile/FBA_OLISSIPO_Winter_School), a genome-scale metabolic model of an organism or community that the file does not name: 6 reactions and 3 genes.
The model file names no subsystems; reactions are grouped by the subsystem or pathway that their identifiers have in BiGG, VMH, KEGG or MetaCyc, so a group may be only a fragment of its pathway.

1. Mevalonate kinase  atp, EC 2.7.1.36
   ATP + R Mevalonate → ADP + H+ + R 5 Phosphomevalonate  (cytosol)
   Genes: PROKKA_00119

2. Phosphomevalonate kinase, EC 2.7.4.2
   ATP + R 5 Phosphomevalonate → ADP + R 5 Diphosphomevalonate  (cytosol)
   Genes: PROKKA_00121

3. Diphosphomevalonate decarboxylase, EC 4.1.1.33
   ATP + R 5 Diphosphomevalonate → ADP + CO2 + Isopentenyl diphosphate + Phosphate  (cytosol)
   Genes: PROKKA_00120

4. Mevalonate kinase  ctp, EC 2.7.1.36
   CTP + R Mevalonate → CDP + H+ + R 5 Phosphomevalonate  (cytosol)
   Genes: PROKKA_00119

5. Mevalonate kinase  gtp, EC 2.7.1.36
   GTP + R Mevalonate → GDP + H+ + R 5 Phosphomevalonate  (cytosol)
   Genes: PROKKA_00119

6. Mevalonate kinase  utp, EC 2.7.1.36
   UTP + R Mevalonate → H+ + UDP + R 5 Phosphomevalonate  (cytosol)
   Genes: PROKKA_00119

Subsystem: Sterol Biosynthesis